pcSecKmarx (edkerk/pcSecYeastSpecies): Transport (part 81 of 103)
Organism: an organism or community that the file does not name
21455 reactions and 269 genes.
The model file names no subsystems; reactions are grouped by the subsystem or pathway that their identifiers have in BiGG, VMH, KEGG or MetaCyc, so a group may be only a fragment of its pathway.

reaction | equation | compartment | EC | gene rule | PMID
diffusion: L-asparagine [e]<=>[c] | L-asparagine [cytoplasm] → L-asparagine [extracellular] | several | - | KLMA_30001 | -
antiport: H+ vs L-asparagine [e]<=>[c] | H+ [cytoplasm] + L-asparagine [extracellular] → L-asparagine [cytoplasm] + H+ [extracellular] | several | - | KLMA_50001 | -
diffusion: L-asparagine [e]<=>[c] | L-asparagine [cytoplasm] → L-asparagine [extracellular] | several | - | KLMA_50001 | -
antiport: H+ vs L-asparagine [e]<=>[c] | H+ [cytoplasm] + L-asparagine [extracellular] → L-asparagine [cytoplasm] + H+ [extracellular] | several | - | KLMA_60558 | -
diffusion: L-asparagine [e]<=>[c] | L-asparagine [cytoplasm] → L-asparagine [extracellular] | several | - | KLMA_60558 | -
antiport: H+ vs L-asparagine [e]<=>[c] | H+ [cytoplasm] + L-asparagine [extracellular] → L-asparagine [cytoplasm] + H+ [extracellular] | several | - | KLMA_70001 | -
diffusion: L-asparagine [e]<=>[c] | L-asparagine [cytoplasm] → L-asparagine [extracellular] | several | - | KLMA_70001 | -
antiport: H+ vs L-asparagine [e]<=>[c] | H+ [cytoplasm] + L-asparagine [extracellular] → L-asparagine [cytoplasm] + H+ [extracellular] | several | - | KLMA_20366 | -
antiport: H+ vs L-asparagine [e]<=>[c] | H+ [cytoplasm] + L-asparagine [extracellular] → L-asparagine [cytoplasm] + H+ [extracellular] | several | - | KLMA_30073 | -
antiport: H+ vs L-asparagine [e]<=>[c] | H+ [cytoplasm] + L-asparagine [extracellular] → L-asparagine [cytoplasm] + H+ [extracellular] | several | - | KLMA_50233 | -
antiport: H+ vs L-asparagine [e]<=>[c] | H+ [cytoplasm] + L-asparagine [extracellular] → L-asparagine [cytoplasm] + H+ [extracellular] | several | - | KLMA_50232 | -
antiport: H+ vs L-asparagine [e]<=>[c] | H+ [cytoplasm] + L-asparagine [extracellular] → L-asparagine [cytoplasm] + H+ [extracellular] | several | - | KLMA_10532 | -
antiport: H+ vs L-asparagine [e]<=>[c] | H+ [cytoplasm] + L-asparagine [extracellular] → L-asparagine [cytoplasm] + H+ [extracellular] | several | - | KLMA_40096 | -
antiport: H+ vs L-asparagine [e]<=>[c] | H+ [cytoplasm] + L-asparagine [extracellular] → L-asparagine [cytoplasm] + H+ [extracellular] | several | - | KLMA_80174 | -
antiport: H+ vs L-asparagine [e]<=>[c] | H+ [cytoplasm] + L-asparagine [extracellular] → L-asparagine [cytoplasm] + H+ [extracellular] | several | - | KLMA_20544 | -
antiport: H+ vs L-asparagine [e]<=>[c] | H+ [cytoplasm] + L-asparagine [extracellular] → L-asparagine [cytoplasm] + H+ [extracellular] | several | - | KLMA_20151 | -
antiport: H+ vs L-asparagine [e]<=>[c] | H+ [cytoplasm] + L-asparagine [extracellular] → L-asparagine [cytoplasm] + H+ [extracellular] | several | - | KLMA_40084 | -
antiport: H+ vs L-asparagine [e]<=>[c] | H+ [cytoplasm] + L-asparagine [extracellular] → L-asparagine [cytoplasm] + H+ [extracellular] | several | - | KLMA_50139 | -
antiport: H+ vs L-asparagine [e]<=>[c] | H+ [cytoplasm] + L-asparagine [extracellular] → L-asparagine [cytoplasm] + H+ [extracellular] | several | - | KLMA_40123 | -
antiport: H+ vs L-asparagine [e]<=>[c] | H+ [cytoplasm] + L-asparagine [extracellular] → L-asparagine [cytoplasm] + H+ [extracellular] | several | - | KLMA_60074 | -
antiport: H+ vs L-asparagine [e]<=>[c] | H+ [cytoplasm] + L-asparagine [extracellular] → L-asparagine [cytoplasm] + H+ [extracellular] | several | - | KLMA_10789 | -
antiport: H+ vs L-asparagine [e]<=>[c] | H+ [cytoplasm] + L-asparagine [extracellular] → L-asparagine [cytoplasm] + H+ [extracellular] | several | - | KLMA_10394 | -
antiport: H+ vs L-asparagine [e]<=>[c] | H+ [cytoplasm] + L-asparagine [extracellular] → L-asparagine [cytoplasm] + H+ [extracellular] | several | - | KLMA_10071 | -
antiport: H+ vs L-asparagine [e]<=>[c] | H+ [cytoplasm] + L-asparagine [extracellular] → L-asparagine [cytoplasm] + H+ [extracellular] | several | - | KLMA_80054 | -
antiport: H+ vs L-asparagine [e]<=>[c] | H+ [cytoplasm] + L-asparagine [extracellular] → L-asparagine [cytoplasm] + H+ [extracellular] | several | - | KLMA_80071 | -
antiport: H+ vs L-asparagine [e]<=>[c] | H+ [cytoplasm] + L-asparagine [extracellular] → L-asparagine [cytoplasm] + H+ [extracellular] | several | - | KLMA_10009 | -
diffusion: L-asparagine [e]<=>[c] | L-asparagine [extracellular] → L-asparagine [cytoplasm] | several | - | KLMA_30276 | -
diffusion: L-asparagine [e]<=>[c] | L-asparagine [extracellular] → L-asparagine [cytoplasm] | several | - | KLMA_20151 | -
diffusion: L-asparagine [e]<=>[c] | L-asparagine [extracellular] → L-asparagine [cytoplasm] | several | - | KLMA_40084 | -
diffusion: L-asparagine [e]<=>[c] | L-asparagine [extracellular] → L-asparagine [cytoplasm] | several | - | KLMA_50139 | -
diffusion: L-asparagine [e]<=>[c] | L-asparagine [extracellular] → L-asparagine [cytoplasm] | several | - | KLMA_10519 | -
diffusion: L-asparagine [e]<=>[c] | L-asparagine [extracellular] → L-asparagine [cytoplasm] | several | - | KLMA_10008 | -
diffusion: L-asparagine [e]<=>[c] | L-asparagine [extracellular] → L-asparagine [cytoplasm] | several | - | KLMA_10010 | -
diffusion: L-asparagine [e]<=>[c] | L-asparagine [extracellular] → L-asparagine [cytoplasm] | several | - | KLMA_40087 | -
diffusion: L-asparagine [e]<=>[c] | L-asparagine [extracellular] → L-asparagine [cytoplasm] | several | - | KLMA_40627 | -
diffusion: L-asparagine [e]<=>[c] | L-asparagine [extracellular] → L-asparagine [cytoplasm] | several | - | KLMA_30001 | -
diffusion: L-asparagine [e]<=>[c] | L-asparagine [extracellular] → L-asparagine [cytoplasm] | several | - | KLMA_50001 | -
diffusion: L-asparagine [e]<=>[c] | L-asparagine [extracellular] → L-asparagine [cytoplasm] | several | - | KLMA_60558 | -
diffusion: L-asparagine [e]<=>[c] | L-asparagine [extracellular] → L-asparagine [cytoplasm] | several | - | KLMA_70001 | -
active diffusion: L-citrulline [c]=>[e] | ATP [cytoplasm] + H2O [cytoplasm] + L-citrulline [cytoplasm] → H+ [cytoplasm] + ADP [cytoplasm] + phosphate [cytoplasm] + L-citrulline [extracellular] | several | - | KLMA_20471 | -
active diffusion: L-citrulline [e]=>[c] | ATP [cytoplasm] + H2O [cytoplasm] + L-citrulline [extracellular] → H+ [cytoplasm] + ADP [cytoplasm] + phosphate [cytoplasm] + L-citrulline [cytoplasm] | several | - | KLMA_10655 | -
active diffusion: L-citrulline [c]=>[e] | ATP [cytoplasm] + H2O [cytoplasm] + L-citrulline [cytoplasm] → H+ [cytoplasm] + ADP [cytoplasm] + phosphate [cytoplasm] + L-citrulline [extracellular] | several | - | KLMA_50290 | -
active diffusion: L-citrulline [e]=>[c] | ATP [cytoplasm] + H2O [cytoplasm] + L-citrulline [extracellular] → H+ [cytoplasm] + ADP [cytoplasm] + phosphate [cytoplasm] + L-citrulline [cytoplasm] | several | - | KLMA_40244 | -
active diffusion: L-citrulline [c]=>[e] | ATP [cytoplasm] + H2O [cytoplasm] + L-citrulline [cytoplasm] → H+ [cytoplasm] + ADP [cytoplasm] + phosphate [cytoplasm] + L-citrulline [extracellular] | several | - | KLMA_10655 | -
active diffusion: L-citrulline [e]=>[c] | ATP [cytoplasm] + H2O [cytoplasm] + L-citrulline [extracellular] → H+ [cytoplasm] + ADP [cytoplasm] + phosphate [cytoplasm] + L-citrulline [cytoplasm] | several | - | KLMA_40245 | -
active diffusion: L-citrulline [c]=>[e] | ATP [cytoplasm] + H2O [cytoplasm] + L-citrulline [cytoplasm] → H+ [cytoplasm] + ADP [cytoplasm] + phosphate [cytoplasm] + L-citrulline [extracellular] | several | - | KLMA_20644 | -
active diffusion: L-citrulline [e]=>[c] | ATP [cytoplasm] + H2O [cytoplasm] + L-citrulline [extracellular] → H+ [cytoplasm] + ADP [cytoplasm] + phosphate [cytoplasm] + L-citrulline [cytoplasm] | several | - | KLMA_10653 | -
active diffusion: L-citrulline [c]=>[e] | ATP [cytoplasm] + H2O [cytoplasm] + L-citrulline [cytoplasm] → H+ [cytoplasm] + ADP [cytoplasm] + phosphate [cytoplasm] + L-citrulline [extracellular] | several | - | KLMA_50118 | -
symport: H+, L-citrulline [e]=>[c] | H+ [extracellular] + L-citrulline [extracellular] → H+ [cytoplasm] + L-citrulline [cytoplasm] | several | - | KLMA_50040 | -
active diffusion: L-citrulline [c]=>[e] | ATP [cytoplasm] + H2O [cytoplasm] + L-citrulline [cytoplasm] → H+ [cytoplasm] + ADP [cytoplasm] + phosphate [cytoplasm] + L-citrulline [extracellular] | several | - | KLMA_70191 | -
symport: H+, L-citrulline [e]=>[c] | H+ [extracellular] + L-citrulline [extracellular] → H+ [cytoplasm] + L-citrulline [cytoplasm] | several | - | KLMA_30017 | -
active diffusion: L-citrulline [c]=>[e] | ATP [cytoplasm] + H2O [cytoplasm] + L-citrulline [cytoplasm] → H+ [cytoplasm] + ADP [cytoplasm] + phosphate [cytoplasm] + L-citrulline [extracellular] | several | - | KLMA_40244 | -
symport: H+, L-citrulline [e]=>[c] | H+ [extracellular] + L-citrulline [extracellular] → H+ [cytoplasm] + L-citrulline [cytoplasm] | several | - | KLMA_60221 | -
active diffusion: L-citrulline [c]=>[e] | ATP [cytoplasm] + H2O [cytoplasm] + L-citrulline [cytoplasm] → H+ [cytoplasm] + ADP [cytoplasm] + phosphate [cytoplasm] + L-citrulline [extracellular] | several | - | KLMA_40245 | -
symport: H+, L-citrulline [e]=>[c] | H+ [extracellular] + L-citrulline [extracellular] → H+ [cytoplasm] + L-citrulline [cytoplasm] | several | - | KLMA_50232 | -
active diffusion: L-citrulline [c]=>[e] | ATP [cytoplasm] + H2O [cytoplasm] + L-citrulline [cytoplasm] → H+ [cytoplasm] + ADP [cytoplasm] + phosphate [cytoplasm] + L-citrulline [extracellular] | several | - | KLMA_10653 | -
symport: H+, L-citrulline [e]=>[c] | H+ [extracellular] + L-citrulline [extracellular] → H+ [cytoplasm] + L-citrulline [cytoplasm] | several | - | KLMA_30352 | -
active diffusion: L-citrulline [c]=>[e] | ATP [cytoplasm] + H2O [cytoplasm] + L-citrulline [cytoplasm] → H+ [cytoplasm] + ADP [cytoplasm] + phosphate [cytoplasm] + L-citrulline [extracellular] | several | - | KLMA_10710 | -
symport: H+, L-citrulline [e]=>[c] | H+ [extracellular] + L-citrulline [extracellular] → H+ [cytoplasm] + L-citrulline [cytoplasm] | several | - | KLMA_50507 | -
antiport: H+ vs L-citrulline [e]<=>[c] | L-citrulline [cytoplasm] + H+ [extracellular] → H+ [cytoplasm] + L-citrulline [extracellular] | several | - | KLMA_60041 | -
symport: H+, L-citrulline [e]=>[c] | H+ [extracellular] + L-citrulline [extracellular] → H+ [cytoplasm] + L-citrulline [cytoplasm] | several | - | KLMA_10532 | -
antiport: H+ vs L-citrulline [e]<=>[c] | L-citrulline [cytoplasm] + H+ [extracellular] → H+ [cytoplasm] + L-citrulline [extracellular] | several | - | KLMA_30093 | -
symport: H+, L-citrulline [e]=>[c] | H+ [extracellular] + L-citrulline [extracellular] → H+ [cytoplasm] + L-citrulline [cytoplasm] | several | - | KLMA_70214 | -
antiport: H+ vs L-citrulline [e]<=>[c] | L-citrulline [cytoplasm] + H+ [extracellular] → H+ [cytoplasm] + L-citrulline [extracellular] | several | - | KLMA_20795 | -
symport: H+, L-citrulline [e]=>[c] | H+ [extracellular] + L-citrulline [extracellular] → H+ [cytoplasm] + L-citrulline [cytoplasm] | several | - | KLMA_40123 | -
antiport: H+ vs L-citrulline [e]<=>[c] | L-citrulline [cytoplasm] + H+ [extracellular] → H+ [cytoplasm] + L-citrulline [extracellular] | several | - | KLMA_20485 | -
symport: H+, L-citrulline [e]=>[c] | H+ [extracellular] + L-citrulline [extracellular] → H+ [cytoplasm] + L-citrulline [cytoplasm] | several | - | KLMA_10106 | -
antiport: H+ vs L-citrulline [e]<=>[c] | L-citrulline [cytoplasm] + H+ [extracellular] → H+ [cytoplasm] + L-citrulline [extracellular] | several | - | KLMA_20592 | -
symport: H+, L-citrulline [e]=>[c] | H+ [extracellular] + L-citrulline [extracellular] → H+ [cytoplasm] + L-citrulline [cytoplasm] | several | - | KLMA_60074 | -
antiport: H+ vs L-citrulline [e]<=>[c] | L-citrulline [cytoplasm] + H+ [extracellular] → H+ [cytoplasm] + L-citrulline [extracellular] | several | - | KLMA_50233 | -
symport: H+, L-citrulline [e]=>[c] | H+ [extracellular] + L-citrulline [extracellular] → H+ [cytoplasm] + L-citrulline [cytoplasm] | several | - | KLMA_10394 | -
antiport: H+ vs L-citrulline [e]<=>[c] | L-citrulline [cytoplasm] + H+ [extracellular] → H+ [cytoplasm] + L-citrulline [extracellular] | several | - | KLMA_50433 | -
symport: H+, L-citrulline [e]=>[c] | H+ [extracellular] + L-citrulline [extracellular] → H+ [cytoplasm] + L-citrulline [cytoplasm] | several | - | KLMA_10071 | -
antiport: H+ vs L-citrulline [e]<=>[c] | L-citrulline [cytoplasm] + H+ [extracellular] → H+ [cytoplasm] + L-citrulline [extracellular] | several | - | KLMA_40096 | -
symport: H+, L-citrulline [e]=>[c] | H+ [extracellular] + L-citrulline [extracellular] → H+ [cytoplasm] + L-citrulline [cytoplasm] | several | - | KLMA_80054 | -
antiport: H+ vs L-citrulline [e]<=>[c] | L-citrulline [cytoplasm] + H+ [extracellular] → H+ [cytoplasm] + L-citrulline [extracellular] | several | - | KLMA_20544 | -
symport: H+, L-citrulline [e]=>[c] | H+ [extracellular] + L-citrulline [extracellular] → H+ [cytoplasm] + L-citrulline [cytoplasm] | several | - | KLMA_10107 | -
antiport: H+ vs L-citrulline [e]<=>[c] | L-citrulline [cytoplasm] + H+ [extracellular] → H+ [cytoplasm] + L-citrulline [extracellular] | several | - | KLMA_20151 | -
antiport: H+ vs L-citrulline [e]<=>[c] | H+ [cytoplasm] + L-citrulline [extracellular] → L-citrulline [cytoplasm] + H+ [extracellular] | several | - | KLMA_60041 | -
antiport: H+ vs L-citrulline [e]<=>[c] | L-citrulline [cytoplasm] + H+ [extracellular] → H+ [cytoplasm] + L-citrulline [extracellular] | several | - | KLMA_70354 | -
antiport: H+ vs L-citrulline [e]<=>[c] | H+ [cytoplasm] + L-citrulline [extracellular] → L-citrulline [cytoplasm] + H+ [extracellular] | several | - | KLMA_30093 | -
antiport: H+ vs L-citrulline [e]<=>[c] | L-citrulline [cytoplasm] + H+ [extracellular] → H+ [cytoplasm] + L-citrulline [extracellular] | several | - | KLMA_40084 | -
antiport: H+ vs L-citrulline [e]<=>[c] | H+ [cytoplasm] + L-citrulline [extracellular] → L-citrulline [cytoplasm] + H+ [extracellular] | several | - | KLMA_20795 | -
antiport: H+ vs L-citrulline [e]<=>[c] | L-citrulline [cytoplasm] + H+ [extracellular] → H+ [cytoplasm] + L-citrulline [extracellular] | several | - | KLMA_50139 | -
antiport: H+ vs L-citrulline [e]<=>[c] | H+ [cytoplasm] + L-citrulline [extracellular] → L-citrulline [cytoplasm] + H+ [extracellular] | several | - | KLMA_20485 | -
antiport: H+ vs L-citrulline [e]<=>[c] | L-citrulline [cytoplasm] + H+ [extracellular] → H+ [cytoplasm] + L-citrulline [extracellular] | several | - | KLMA_80068 | -
antiport: H+ vs L-citrulline [e]<=>[c] | H+ [cytoplasm] + L-citrulline [extracellular] → L-citrulline [cytoplasm] + H+ [extracellular] | several | - | KLMA_20592 | -
antiport: H+ vs L-citrulline [e]<=>[c] | L-citrulline [cytoplasm] + H+ [extracellular] → H+ [cytoplasm] + L-citrulline [extracellular] | several | - | KLMA_80174 | -
antiport: H+ vs L-citrulline [e]<=>[c] | H+ [cytoplasm] + L-citrulline [extracellular] → L-citrulline [cytoplasm] + H+ [extracellular] | several | - | KLMA_50233 | -
antiport: H+ vs L-citrulline [e]<=>[c] | L-citrulline [cytoplasm] + H+ [extracellular] → H+ [cytoplasm] + L-citrulline [extracellular] | several | - | KLMA_10789 | -
antiport: H+ vs L-citrulline [e]<=>[c] | H+ [cytoplasm] + L-citrulline [extracellular] → L-citrulline [cytoplasm] + H+ [extracellular] | several | - | KLMA_50433 | -
antiport: H+ vs L-citrulline [e]<=>[c] | L-citrulline [cytoplasm] + H+ [extracellular] → H+ [cytoplasm] + L-citrulline [extracellular] | several | - | KLMA_80071 | -
antiport: H+ vs L-citrulline [e]<=>[c] | H+ [cytoplasm] + L-citrulline [extracellular] → L-citrulline [cytoplasm] + H+ [extracellular] | several | - | KLMA_40096 | -
antiport: H+ vs L-citrulline [e]<=>[c] | L-citrulline [cytoplasm] + H+ [extracellular] → H+ [cytoplasm] + L-citrulline [extracellular] | several | - | KLMA_10009 | -
antiport: H+ vs L-citrulline [e]<=>[c] | H+ [cytoplasm] + L-citrulline [extracellular] → L-citrulline [cytoplasm] + H+ [extracellular] | several | - | KLMA_20544 | -
antiport: H+ vs L-citrulline [e]<=>[c] | L-citrulline [cytoplasm] + H+ [extracellular] → H+ [cytoplasm] + L-citrulline [extracellular] | several | - | KLMA_30001 | -
antiport: H+ vs L-citrulline [e]<=>[c] | H+ [cytoplasm] + L-citrulline [extracellular] → L-citrulline [cytoplasm] + H+ [extracellular] | several | - | KLMA_20151 | -
antiport: H+ vs L-citrulline [e]<=>[c] | L-citrulline [cytoplasm] + H+ [extracellular] → H+ [cytoplasm] + L-citrulline [extracellular] | several | - | KLMA_50001 | -
antiport: H+ vs L-citrulline [e]<=>[c] | H+ [cytoplasm] + L-citrulline [extracellular] → L-citrulline [cytoplasm] + H+ [extracellular] | several | - | KLMA_70354 | -
antiport: H+ vs L-citrulline [e]<=>[c] | L-citrulline [cytoplasm] + H+ [extracellular] → H+ [cytoplasm] + L-citrulline [extracellular] | several | - | KLMA_60558 | -
antiport: H+ vs L-citrulline [e]<=>[c] | H+ [cytoplasm] + L-citrulline [extracellular] → L-citrulline [cytoplasm] + H+ [extracellular] | several | - | KLMA_40084 | -
antiport: H+ vs L-citrulline [e]<=>[c] | L-citrulline [cytoplasm] + H+ [extracellular] → H+ [cytoplasm] + L-citrulline [extracellular] | several | - | KLMA_70001 | -
antiport: H+ vs L-citrulline [e]<=>[c] | H+ [cytoplasm] + L-citrulline [extracellular] → L-citrulline [cytoplasm] + H+ [extracellular] | several | - | KLMA_50139 | -
antiport: H+ vs L-citrulline [e]<=>[c] | H+ [cytoplasm] + L-citrulline [extracellular] → L-citrulline [cytoplasm] + H+ [extracellular] | several | - | KLMA_80068 | -
antiport: H+ vs L-citrulline [e]<=>[c] | H+ [cytoplasm] + L-citrulline [extracellular] → L-citrulline [cytoplasm] + H+ [extracellular] | several | - | KLMA_80174 | -
antiport: H+ vs L-citrulline [e]<=>[c] | H+ [cytoplasm] + L-citrulline [extracellular] → L-citrulline [cytoplasm] + H+ [extracellular] | several | - | KLMA_10789 | -
antiport: H+ vs L-citrulline [e]<=>[c] | H+ [cytoplasm] + L-citrulline [extracellular] → L-citrulline [cytoplasm] + H+ [extracellular] | several | - | KLMA_80071 | -
antiport: H+ vs L-citrulline [e]<=>[c] | H+ [cytoplasm] + L-citrulline [extracellular] → L-citrulline [cytoplasm] + H+ [extracellular] | several | - | KLMA_10009 | -
antiport: H+ vs L-citrulline [e]<=>[c] | H+ [cytoplasm] + L-citrulline [extracellular] → L-citrulline [cytoplasm] + H+ [extracellular] | several | - | KLMA_30001 | -
antiport: H+ vs L-citrulline [e]<=>[c] | H+ [cytoplasm] + L-citrulline [extracellular] → L-citrulline [cytoplasm] + H+ [extracellular] | several | - | KLMA_50001 | -
antiport: H+ vs L-citrulline [e]<=>[c] | H+ [cytoplasm] + L-citrulline [extracellular] → L-citrulline [cytoplasm] + H+ [extracellular] | several | - | KLMA_60558 | -
antiport: H+ vs L-citrulline [e]<=>[c] | H+ [cytoplasm] + L-citrulline [extracellular] → L-citrulline [cytoplasm] + H+ [extracellular] | several | - | KLMA_70001 | -
active diffusion: L-glutamate [c]=>[e] | ATP [cytoplasm] + H2O [cytoplasm] + L-glutamate [cytoplasm] → H+ [cytoplasm] + ADP [cytoplasm] + phosphate [cytoplasm] + L-glutamate [extracellular] | several | - | KLMA_20471 | -
active diffusion: L-glutamate [e]=>[c] | ATP [cytoplasm] + H2O [cytoplasm] + L-glutamate [extracellular] → H+ [cytoplasm] + ADP [cytoplasm] + phosphate [cytoplasm] + L-glutamate [cytoplasm] | several | - | KLMA_10655 | -
active diffusion: L-glutamate [c]=>[e] | ATP [cytoplasm] + H2O [cytoplasm] + L-glutamate [cytoplasm] → H+ [cytoplasm] + ADP [cytoplasm] + phosphate [cytoplasm] + L-glutamate [extracellular] | several | - | KLMA_10655 | -
active diffusion: L-glutamate [e]=>[c] | ATP [cytoplasm] + H2O [cytoplasm] + L-glutamate [extracellular] → H+ [cytoplasm] + ADP [cytoplasm] + phosphate [cytoplasm] + L-glutamate [cytoplasm] | several | - | KLMA_40244 | -
active diffusion: L-glutamate [c]=>[e] | ATP [cytoplasm] + H2O [cytoplasm] + L-glutamate [cytoplasm] → H+ [cytoplasm] + ADP [cytoplasm] + phosphate [cytoplasm] + L-glutamate [extracellular] | several | - | KLMA_40244 | -
active diffusion: L-glutamate [e]=>[c] | ATP [cytoplasm] + H2O [cytoplasm] + L-glutamate [extracellular] → H+ [cytoplasm] + ADP [cytoplasm] + phosphate [cytoplasm] + L-glutamate [cytoplasm] | several | - | KLMA_40245 | -
active diffusion: L-glutamate [c]=>[e] | ATP [cytoplasm] + H2O [cytoplasm] + L-glutamate [cytoplasm] → H+ [cytoplasm] + ADP [cytoplasm] + phosphate [cytoplasm] + L-glutamate [extracellular] | several | - | KLMA_40245 | -
active diffusion: L-glutamate [e]=>[c] | ATP [cytoplasm] + H2O [cytoplasm] + L-glutamate [extracellular] → H+ [cytoplasm] + ADP [cytoplasm] + phosphate [cytoplasm] + L-glutamate [cytoplasm] | several | - | KLMA_10653 | -
active diffusion: L-glutamate [c]=>[e] | ATP [cytoplasm] + H2O [cytoplasm] + L-glutamate [cytoplasm] → H+ [cytoplasm] + ADP [cytoplasm] + phosphate [cytoplasm] + L-glutamate [extracellular] | several | - | KLMA_10653 | -
symport: H+, L-glutamate [e]=>[c] | H+ [extracellular] + L-glutamate [extracellular] → H+ [cytoplasm] + L-glutamate [cytoplasm] | several | - | KLMA_50040 | -
antiport: H+ vs L-glutamate [e]<=>[c] | L-glutamate [cytoplasm] + H+ [extracellular] → H+ [cytoplasm] + L-glutamate [extracellular] | several | - | KLMA_80174 | -
symport: H+, L-glutamate [e]=>[c] | H+ [extracellular] + L-glutamate [extracellular] → H+ [cytoplasm] + L-glutamate [cytoplasm] | several | - | KLMA_10071 | -
antiport: H+ vs L-glutamate [e]<=>[c] | L-glutamate [cytoplasm] + H+ [extracellular] → H+ [cytoplasm] + L-glutamate [extracellular] | several | - | KLMA_10789 | -
symport: H+, L-glutamate [e]=>[c] | H+ [extracellular] + L-glutamate [extracellular] → H+ [cytoplasm] + L-glutamate [cytoplasm] | several | - | KLMA_80054 | -
antiport: H+ vs L-glutamate [e]<=>[c] | L-glutamate [cytoplasm] + H+ [extracellular] → H+ [cytoplasm] + L-glutamate [extracellular] | several | - | KLMA_20366 | -
symport: H+, L-glutamate [e]=>[c] | H+ [extracellular] + L-glutamate [extracellular] → H+ [cytoplasm] + L-glutamate [cytoplasm] | several | - | KLMA_10107 | -
antiport: H+ vs L-glutamate [e]<=>[c] | L-glutamate [cytoplasm] + H+ [extracellular] → H+ [cytoplasm] + L-glutamate [extracellular] | several | - | KLMA_30073 | -
symport: H+, L-glutamate [e]=>[c] | H+ [extracellular] + L-glutamate [extracellular] → H+ [cytoplasm] + L-glutamate [cytoplasm] | several | - | KLMA_30017 | -
antiport: H+ vs L-glutamate [e]<=>[c] | L-glutamate [cytoplasm] + H+ [extracellular] → H+ [cytoplasm] + L-glutamate [extracellular] | several | - | KLMA_80416 | -
symport: H+, L-glutamate [e]=>[c] | H+ [extracellular] + L-glutamate [extracellular] → H+ [cytoplasm] + L-glutamate [cytoplasm] | several | - | KLMA_60221 | -
antiport: H+ vs L-glutamate [e]<=>[c] | L-glutamate [cytoplasm] + H+ [extracellular] → H+ [cytoplasm] + L-glutamate [extracellular] | several | - | KLMA_50233 | -
symport: H+, L-glutamate [e]=>[c] | H+ [extracellular] + L-glutamate [extracellular] → H+ [cytoplasm] + L-glutamate [cytoplasm] | several | - | KLMA_50232 | -
antiport: H+ vs L-glutamate [e]<=>[c] | H+ [cytoplasm] + L-glutamate [cytoplasm] → H+ [extracellular] + L-glutamate [extracellular] | several | - | KLMA_80106 | -
symport: H+, L-glutamate [e]=>[c] | H+ [extracellular] + L-glutamate [extracellular] → H+ [cytoplasm] + L-glutamate [cytoplasm] | several | - | KLMA_30352 | -
antiport: H+ vs L-glutamate [e]<=>[c] | H+ [cytoplasm] + L-glutamate [cytoplasm] → H+ [extracellular] + L-glutamate [extracellular] | several | - | KLMA_30093 | -
symport: H+, L-glutamate [e]=>[c] | H+ [extracellular] + L-glutamate [extracellular] → H+ [cytoplasm] + L-glutamate [cytoplasm] | several | - | KLMA_50507 | -
antiport: H+ vs L-glutamate [e]<=>[c] | H+ [cytoplasm] + L-glutamate [cytoplasm] → H+ [extracellular] + L-glutamate [extracellular] | several | - | KLMA_20795 | -
symport: H+, L-glutamate [e]=>[c] | H+ [extracellular] + L-glutamate [extracellular] → H+ [cytoplasm] + L-glutamate [cytoplasm] | several | - | KLMA_10532 | -
antiport: H+ vs L-glutamate [e]<=>[c] | H+ [cytoplasm] + L-glutamate [cytoplasm] → H+ [extracellular] + L-glutamate [extracellular] | several | - | KLMA_20485 | -
symport: H+, L-glutamate [e]=>[c] | H+ [extracellular] + L-glutamate [extracellular] → H+ [cytoplasm] + L-glutamate [cytoplasm] | several | - | KLMA_70214 | -
antiport: H+ vs L-glutamate [e]<=>[c] | H+ [cytoplasm] + L-glutamate [cytoplasm] → H+ [extracellular] + L-glutamate [extracellular] | several | - | KLMA_50233 | -
symport: H+, L-glutamate [e]=>[c] | H+ [extracellular] + L-glutamate [extracellular] → H+ [cytoplasm] + L-glutamate [cytoplasm] | several | - | KLMA_10102 | -
antiport: H+ vs L-glutamate [e]<=>[c] | H+ [cytoplasm] + L-glutamate [cytoplasm] → H+ [extracellular] + L-glutamate [extracellular] | several | - | KLMA_40096 | -
symport: H+, L-glutamate [e]=>[c] | H+ [extracellular] + L-glutamate [extracellular] → H+ [cytoplasm] + L-glutamate [cytoplasm] | several | - | KLMA_70152 | -
antiport: H+ vs L-glutamate [e]<=>[c] | H+ [cytoplasm] + L-glutamate [cytoplasm] → H+ [extracellular] + L-glutamate [extracellular] | several | - | KLMA_20544 | -
symport: H+, L-glutamate [e]=>[c] | H+ [extracellular] + L-glutamate [extracellular] → H+ [cytoplasm] + L-glutamate [cytoplasm] | several | - | KLMA_80122 | -
antiport: H+ vs L-glutamate [e]<=>[c] | H+ [cytoplasm] + L-glutamate [cytoplasm] → H+ [extracellular] + L-glutamate [extracellular] | several | - | KLMA_20151 | -
symport: H+, L-glutamate [e]=>[c] | H+ [extracellular] + L-glutamate [extracellular] → H+ [cytoplasm] + L-glutamate [cytoplasm] | several | - | KLMA_40123 | -
antiport: H+ vs L-glutamate [e]<=>[c] | H+ [cytoplasm] + L-glutamate [cytoplasm] → H+ [extracellular] + L-glutamate [extracellular] | several | - | KLMA_40084 | -
symport: H+, L-glutamate [e]=>[c] | H+ [extracellular] + L-glutamate [extracellular] → H+ [cytoplasm] + L-glutamate [cytoplasm] | several | - | KLMA_10106 | -
antiport: H+ vs L-glutamate [e]<=>[c] | H+ [cytoplasm] + L-glutamate [cytoplasm] → H+ [extracellular] + L-glutamate [extracellular] | several | - | KLMA_50139 | -
symport: H+, L-glutamate [e]=>[c] | H+ [extracellular] + L-glutamate [extracellular] → H+ [cytoplasm] + L-glutamate [cytoplasm] | several | - | KLMA_60074 | -
antiport: H+ vs L-glutamate [e]<=>[c] | H+ [cytoplasm] + L-glutamate [cytoplasm] → H+ [extracellular] + L-glutamate [extracellular] | several | - | KLMA_70354 | -
symport: H+, L-glutamate [e]=>[c] | H+ [extracellular] + L-glutamate [extracellular] → H+ [cytoplasm] + L-glutamate [cytoplasm] | several | - | KLMA_10394 | -
antiport: H+ vs L-glutamate [e]<=>[c] | H+ [cytoplasm] + L-glutamate [cytoplasm] → H+ [extracellular] + L-glutamate [extracellular] | several | - | KLMA_80174 | -
antiport: H+ vs L-glutamate [e]<=>[c] | H+ [cytoplasm] + L-glutamate [extracellular] → L-glutamate [cytoplasm] + H+ [extracellular] | several | - | KLMA_80174 | -
antiport: H+ vs L-glutamate [e]<=>[c] | H+ [cytoplasm] + L-glutamate [cytoplasm] → H+ [extracellular] + L-glutamate [extracellular] | several | - | KLMA_10789 | -
antiport: H+ vs L-glutamate [e]<=>[c] | H+ [cytoplasm] + L-glutamate [extracellular] → L-glutamate [cytoplasm] + H+ [extracellular] | several | - | KLMA_10789 | -
antiport: H+ vs L-glutamate [e]<=>[c] | H+ [cytoplasm] + L-glutamate [cytoplasm] → H+ [extracellular] + L-glutamate [extracellular] | several | - | KLMA_80071 | -
antiport: H+ vs L-glutamate [e]<=>[c] | H+ [cytoplasm] + L-glutamate [extracellular] → L-glutamate [cytoplasm] + H+ [extracellular] | several | - | KLMA_20366 | -
antiport: H+ vs L-glutamate [e]<=>[c] | H+ [cytoplasm] + L-glutamate [cytoplasm] → H+ [extracellular] + L-glutamate [extracellular] | several | - | KLMA_10009 | -
antiport: H+ vs L-glutamate [e]<=>[c] | H+ [cytoplasm] + L-glutamate [extracellular] → L-glutamate [cytoplasm] + H+ [extracellular] | several | - | KLMA_30073 | -
antiport: H+ vs L-glutamate [e]<=>[c] | H+ [cytoplasm] + L-glutamate [cytoplasm] → H+ [extracellular] + L-glutamate [extracellular] | several | - | KLMA_30001 | -
antiport: H+ vs L-glutamate [e]<=>[c] | H+ [cytoplasm] + L-glutamate [extracellular] → L-glutamate [cytoplasm] + H+ [extracellular] | several | - | KLMA_80416 | -
antiport: H+ vs L-glutamate [e]<=>[c] | H+ [cytoplasm] + L-glutamate [cytoplasm] → H+ [extracellular] + L-glutamate [extracellular] | several | - | KLMA_50001 | -
antiport: H+ vs L-glutamate [e]<=>[c] | H+ [cytoplasm] + L-glutamate [extracellular] → L-glutamate [cytoplasm] + H+ [extracellular] | several | - | KLMA_50233 | -
antiport: H+ vs L-glutamate [e]<=>[c] | H+ [cytoplasm] + L-glutamate [cytoplasm] → H+ [extracellular] + L-glutamate [extracellular] | several | - | KLMA_60558 | -
antiport: H+ vs L-glutamate [e]<=>[c] | H+ [extracellular] + L-glutamate [extracellular] → H+ [cytoplasm] + L-glutamate [cytoplasm] | several | - | KLMA_80106 | -
antiport: H+ vs L-glutamate [e]<=>[c] | H+ [cytoplasm] + L-glutamate [cytoplasm] → H+ [extracellular] + L-glutamate [extracellular] | several | - | KLMA_70001 | -
antiport: H+ vs L-glutamate [e]<=>[c] | H+ [extracellular] + L-glutamate [extracellular] → H+ [cytoplasm] + L-glutamate [cytoplasm] | several | - | KLMA_30093 | -
antiport: L-cysteine vs L-glutamate [e]<=>[c] | L-glutamate [cytoplasm] + L-cysteine [extracellular] → L-cysteine [cytoplasm] + L-glutamate [extracellular] | several | - | KLMA_20366 | -
symport: H+, L-cysteine [e]<=>[c] | H+ [cytoplasm] + L-cysteine [cytoplasm] → H+ [extracellular] + L-cysteine [extracellular] | several | - | KLMA_10475 | -
symport: H+, L-cysteine [e]<=>[c] | H+ [extracellular] + L-cysteine [extracellular] → H+ [cytoplasm] + L-cysteine [cytoplasm] | several | - | KLMA_10475 | -
symport: H+, L-cysteine [e]<=>[c] | H+ [cytoplasm] + L-cysteine [cytoplasm] → H+ [extracellular] + L-cysteine [extracellular] | several | - | KLMA_50278 | -
symport: H+, L-cysteine [e]<=>[c] | H+ [extracellular] + L-cysteine [extracellular] → H+ [cytoplasm] + L-cysteine [cytoplasm] | several | - | KLMA_50278 | -
symport: H+, L-cysteine [e]<=>[c] | H+ [cytoplasm] + L-cysteine [cytoplasm] → H+ [extracellular] + L-cysteine [extracellular] | several | - | KLMA_10831 | -
symport: H+, L-cysteine [e]<=>[c] | H+ [extracellular] + L-cysteine [extracellular] → H+ [cytoplasm] + L-cysteine [cytoplasm] | several | - | KLMA_10831 | -
symport: H+, L-cysteine [e]<=>[c] | H+ [cytoplasm] + L-cysteine [cytoplasm] → H+ [extracellular] + L-cysteine [extracellular] | several | - | KLMA_40019 | -
symport: H+, L-cysteine [e]<=>[c] | H+ [extracellular] + L-cysteine [extracellular] → H+ [cytoplasm] + L-cysteine [cytoplasm] | several | - | KLMA_40019 | -
symport: H+, L-cysteine [e]<=>[c] | H+ [cytoplasm] + L-cysteine [cytoplasm] → H+ [extracellular] + L-cysteine [extracellular] | several | - | KLMA_10635 | -
symport: H+, L-cysteine [e]<=>[c] | H+ [extracellular] + L-cysteine [extracellular] → H+ [cytoplasm] + L-cysteine [cytoplasm] | several | - | KLMA_10635 | -
symport: H+, L-cysteine [e]<=>[c] | H+ [cytoplasm] + L-cysteine [cytoplasm] → H+ [extracellular] + L-cysteine [extracellular] | several | - | KLMA_60414 | -
symport: H+, L-cysteine [e]<=>[c] | H+ [extracellular] + L-cysteine [extracellular] → H+ [cytoplasm] + L-cysteine [cytoplasm] | several | - | KLMA_60414 | -
symport: H+, L-cysteine [e]<=>[c] | H+ [cytoplasm] + L-cysteine [cytoplasm] → H+ [extracellular] + L-cysteine [extracellular] | several | - | KLMA_10370 | -
symport: H+, L-cysteine [e]<=>[c] | H+ [extracellular] + L-cysteine [extracellular] → H+ [cytoplasm] + L-cysteine [cytoplasm] | several | - | KLMA_10370 | -
symport: H+, L-cysteine [e]<=>[c] | H+ [cytoplasm] + L-cysteine [cytoplasm] → H+ [extracellular] + L-cysteine [extracellular] | several | - | KLMA_20826 | -
symport: H+, L-cysteine [e]<=>[c] | H+ [extracellular] + L-cysteine [extracellular] → H+ [cytoplasm] + L-cysteine [cytoplasm] | several | - | KLMA_20826 | -
symport: H+, L-cysteine [e]<=>[c] | H+ [cytoplasm] + L-cysteine [cytoplasm] → H+ [extracellular] + L-cysteine [extracellular] | several | - | KLMA_20284 | -
symport: H+, L-cysteine [e]<=>[c] | H+ [extracellular] + L-cysteine [extracellular] → H+ [cytoplasm] + L-cysteine [cytoplasm] | several | - | KLMA_20284 | -
symport: H+, L-cysteine [e]<=>[c] | H+ [cytoplasm] + L-cysteine [cytoplasm] → H+ [extracellular] + L-cysteine [extracellular] | several | - | KLMA_40006 | -
symport: H+, L-cysteine [e]<=>[c] | H+ [extracellular] + L-cysteine [extracellular] → H+ [cytoplasm] + L-cysteine [cytoplasm] | several | - | KLMA_40006 | -
symport: H+, L-cysteine [e]<=>[c] | H+ [cytoplasm] + L-cysteine [cytoplasm] → H+ [extracellular] + L-cysteine [extracellular] | several | - | KLMA_50121 | -
symport: H+, L-cysteine [e]<=>[c] | H+ [extracellular] + L-cysteine [extracellular] → H+ [cytoplasm] + L-cysteine [cytoplasm] | several | - | KLMA_50121 | -
symport: H+, L-cysteine [e]<=>[c] | H+ [cytoplasm] + L-cysteine [cytoplasm] → H+ [extracellular] + L-cysteine [extracellular] | several | - | KLMA_50332 | -
symport: H+, L-cysteine [e]<=>[c] | H+ [extracellular] + L-cysteine [extracellular] → H+ [cytoplasm] + L-cysteine [cytoplasm] | several | - | KLMA_50332 | -
symport: H+, L-cysteine [e]<=>[c] | H+ [cytoplasm] + L-cysteine [cytoplasm] → H+ [extracellular] + L-cysteine [extracellular] | several | - | KLMA_80074 | -
symport: H+, L-cysteine [e]<=>[c] | H+ [extracellular] + L-cysteine [extracellular] → H+ [cytoplasm] + L-cysteine [cytoplasm] | several | - | KLMA_80074 | -
antiport: L-cysteine vs L-glutamate [e]<=>[c] | L-cysteine [cytoplasm] + L-glutamate [extracellular] → L-glutamate [cytoplasm] + L-cysteine [extracellular] | several | - | KLMA_20366 | -
symport: H+, L-cysteine [e]=>[c] | H+ [extracellular] + L-cysteine [extracellular] → H+ [cytoplasm] + L-cysteine [cytoplasm] | several | - | KLMA_50040 | -
antiport: L-cysteine vs L-glutamate [e]<=>[c] | L-cysteine [cytoplasm] + L-glutamate [extracellular] → L-glutamate [cytoplasm] + L-cysteine [extracellular] | several | - | KLMA_30073 | -
symport: H+, L-cysteine [e]=>[c] | H+ [extracellular] + L-cysteine [extracellular] → H+ [cytoplasm] + L-cysteine [cytoplasm] | several | - | KLMA_20833 | -
antiport: L-cysteine vs L-glutamate [e]<=>[c] | L-cysteine [cytoplasm] + L-glutamate [extracellular] → L-glutamate [cytoplasm] + L-cysteine [extracellular] | several | - | KLMA_80416 | -
symport: H+, L-cysteine [e]=>[c] | H+ [extracellular] + L-cysteine [extracellular] → H+ [cytoplasm] + L-cysteine [cytoplasm] | several | - | KLMA_50637 | -
L-cysteine transporting into mitochondrion | L-cysteine [cytoplasm] → L-cysteine [mitochondrion] | several | - | - | -
symport: H+, L-cysteine [e]=>[c] | H+ [extracellular] + L-cysteine [extracellular] → H+ [cytoplasm] + L-cysteine [cytoplasm] | several | - | KLMA_10106 | -
symport: H+, L-cysteine [e]=>[c] | H+ [extracellular] + L-cysteine [extracellular] → H+ [cytoplasm] + L-cysteine [cytoplasm] | several | - | KLMA_60074 | -
symport: H+, L-cysteine [e]=>[c] | H+ [extracellular] + L-cysteine [extracellular] → H+ [cytoplasm] + L-cysteine [cytoplasm] | several | - | KLMA_10394 | -
symport: H+, L-cysteine [e]=>[c] | H+ [extracellular] + L-cysteine [extracellular] → H+ [cytoplasm] + L-cysteine [cytoplasm] | several | - | KLMA_10071 | -
symport: H+, L-cysteine [e]=>[c] | H+ [extracellular] + L-cysteine [extracellular] → H+ [cytoplasm] + L-cysteine [cytoplasm] | several | - | KLMA_80054 | -
symport: H+, L-cysteine [e]=>[c] | H+ [extracellular] + L-cysteine [extracellular] → H+ [cytoplasm] + L-cysteine [cytoplasm] | several | - | KLMA_30509 | -
symport: H+, L-cysteine [e]=>[c] | H+ [extracellular] + L-cysteine [extracellular] → H+ [cytoplasm] + L-cysteine [cytoplasm] | several | - | KLMA_10107 | -
symport: H+, L-cysteine [e]=>[c] | H+ [extracellular] + L-cysteine [extracellular] → H+ [cytoplasm] + L-cysteine [cytoplasm] | several | - | KLMA_30073 | -
symport: H+, L-cysteine [e]=>[c] | H+ [extracellular] + L-cysteine [extracellular] → H+ [cytoplasm] + L-cysteine [cytoplasm] | several | - | KLMA_70214 | -
symport: H+, L-cysteine [e]=>[c] | H+ [extracellular] + L-cysteine [extracellular] → H+ [cytoplasm] + L-cysteine [cytoplasm] | several | - | KLMA_80416 | -
symport: H+, L-cysteine [e]=>[c] | H+ [extracellular] + L-cysteine [extracellular] → H+ [cytoplasm] + L-cysteine [cytoplasm] | several | - | KLMA_30017 | -
symport: H+, L-cysteine [e]=>[c] | H+ [extracellular] + L-cysteine [extracellular] → H+ [cytoplasm] + L-cysteine [cytoplasm] | several | - | KLMA_60221 | -
symport: H+, L-cysteine [e]=>[c] | H+ [extracellular] + L-cysteine [extracellular] → H+ [cytoplasm] + L-cysteine [cytoplasm] | several | - | KLMA_50232 | -
symport: H+, L-cysteine [e]=>[c] | H+ [extracellular] + L-cysteine [extracellular] → H+ [cytoplasm] + L-cysteine [cytoplasm] | several | - | KLMA_30352 | -
symport: H+, L-cysteine [e]=>[c] | H+ [extracellular] + L-cysteine [extracellular] → H+ [cytoplasm] + L-cysteine [cytoplasm] | several | - | KLMA_50507 | -
symport: H+, L-cysteine [e]=>[c] | H+ [extracellular] + L-cysteine [extracellular] → H+ [cytoplasm] + L-cysteine [cytoplasm] | several | - | KLMA_10532 | -
symport: H+, L-cysteine [e]=>[c] | H+ [extracellular] + L-cysteine [extracellular] → H+ [cytoplasm] + L-cysteine [cytoplasm] | several | - | KLMA_10386 | -
symport: H+, L-cysteine [e]=>[c] | H+ [extracellular] + L-cysteine [extracellular] → H+ [cytoplasm] + L-cysteine [cytoplasm] | several | - | KLMA_70384 | -
symport: H+, L-cysteine [e]=>[c] | H+ [extracellular] + L-cysteine [extracellular] → H+ [cytoplasm] + L-cysteine [cytoplasm] | several | - | KLMA_80006 | -
symport: H+, L-cysteine [e]=>[c] | H+ [extracellular] + L-cysteine [extracellular] → H+ [cytoplasm] + L-cysteine [cytoplasm] | several | - | KLMA_10102 | -
symport: H+, L-cysteine [e]=>[c] | H+ [extracellular] + L-cysteine [extracellular] → H+ [cytoplasm] + L-cysteine [cytoplasm] | several | - | KLMA_80007 | -
symport: H+, L-cysteine [e]=>[c] | H+ [extracellular] + L-cysteine [extracellular] → H+ [cytoplasm] + L-cysteine [cytoplasm] | several | - | KLMA_60557 | -
symport: H+, L-cysteine [e]=>[c] | H+ [extracellular] + L-cysteine [extracellular] → H+ [cytoplasm] + L-cysteine [cytoplasm] | several | - | KLMA_70424 | -